Steroid biosynthesis in an organism or community that the file does not name
Subsystem of CLasA4_M15 (cristalzucsd/Liberibacter), a genome-scale metabolic model of an organism or community that the file does not name. It holds 10 reactions and 4 genes.

1. 1-deoxy-D-xylulose 5-phosphate synthase (DXPS), EC 2.2.1.7
   H+ + Pyruvate + Glyceraldehyde 3-phosphate -> CO2 + 1-deoxy-D-xylulose 5-phosphate  (cytosol)
   Genes: VBICanLib130745_0571

2. 1-deoxy-D-xylulose reductoisomerase (DXPRIi), EC 1.1.1.267
   Nicotinamide adenine dinucleotide phosphate - reduced + H+ + 1-deoxy-D-xylulose 5-phosphate -> Nicotinamide adenine dinucleotide phosphate + 2-C-methyl-D-erythritol 4-phosphate  (cytosol)

3. 2-C-methyl-D-erythritol 4-phosphate cytidylyltransferase (MEPCT), EC 2.7.7.60
   H+ + CTP + 2-C-methyl-D-erythritol 4-phosphate -> Diphosphate + 4-(cytidine 5'-diphospho)-2-C-methyl-D-erythritol  (cytosol)

4. 4-(cytidine 5'-diphospho)-2-C-methyl-D-erythritol kinase (CDPMEK), EC 2.7.1.148
   ATP + 4-(cytidine 5'-diphospho)-2-C-methyl-D-erythritol -> H+ + ADP + 2-phospho-4-(cytidine 5'-diphospho)-2-C-methyl-D-erythritol  (cytosol)

5. 2-C-methyl-D-erythritol 2,4-cyclodiphosphate synthase (MECDPS), EC 4.6.1.12
   2-phospho-4-(cytidine 5'-diphospho)-2-C-methyl-D-erythritol -> CMP + 2-C-methyl-D-erythritol 2,4-cyclodiphosphate  (cytosol)

6. 2C-methyl-D-erythritol 2,4 cyclodiphosphate dehydratase (MECDPDH)
   H+ + 2-C-methyl-D-erythritol 2,4-cyclodiphosphate -> H2O + 1-hydroxy-2-methyl-2-(E)-butenyl 4-diphosphate  (cytosol)

7. 1-hydroxy-2-methyl-2-(E)-butenyl 4-diphosphate reductase (ipdp) (IPDPS), EC 1.17.1.2
   H+ + Nicotinamide adenine dinucleotide - reduced + 1-hydroxy-2-methyl-2-(E)-butenyl 4-diphosphate -> H2O + Nicotinamide adenine dinucleotide + Isopentenyl diphosphate  (cytosol)
   Genes: VBICanLib130745_0979

8. Dimethylallyltranstransferase (DMATT), EC 2.5.1.1
   Isopentenyl diphosphate + Dimethylallyl diphosphate -> Diphosphate + Geranyl diphosphate  (cytosol)
   Genes: (VBICanLib130745_1062) or (VBICanLib130745_0490)

9. Geranyltranstransferase (GRTT), EC 2.5.1.10
   Isopentenyl diphosphate + Geranyl diphosphate -> Diphosphate + Farnesyl diphosphate  (cytosol)
   Genes: (VBICanLib130745_1062) or (VBICanLib130745_0490)

10. Isopentenyl-diphosphate D-isomerase (IPDDI), EC 5.3.3.2
   Isopentenyl diphosphate <-> Dimethylallyl diphosphate  (cytosol)

Genes: VBICanLib130745_1062, VBICanLib130745_0490, VBICanLib130745_0571, VBICanLib130745_0979